Lipopolysaccharide/O-antigen Biosynthesis in an organism or community that the file does not name
Subsystem of 17514 (SBRG/Pseudomonas_putida_GEMs), a genome-scale metabolic model of an organism or community that the file does not name. It holds 4 reactions and 5 genes.
The model file names no subsystems; reactions are grouped by the subsystem or pathway that their identifiers have in BiGG, VMH, KEGG or MetaCyc, so a group may be only a fragment of its pathway.

- (R)-3-Hydroxydecanoyl-[acyl-carrier protein] + UDP-N-acetyl-D-glucosamine ⇌ Acyl carrier protein + UDP 3 O 3 hydroxydecanoyl N acetylglucosamine in the cytosol. UDP N acetylglucosamine acyltransferase hydroxydecanoyl (EC 2.3.1.129), encoded by PP_1915 and PP_1603.
- H2O + UDP 3 O 3 hydroxydecanoyl N acetylglucosamine → Acetate + UDP 3 O 3 hydroxydecanoyl D glucosamine in the cytosol. UDP 3 O acetylglucosamine deacetylase hydroxydecanoil, encoded by PP_1343.
- (R)-3-Hydroxydodecanoyl-[acyl-carrier protein] + UDP 3 O 3 hydroxydecanoyl D glucosamine → Acyl carrier protein + H+ + UDP 2 3 3 hydroxydode decanoyl glucosamine in the cytosol. UDP 3 O 3 hydroxymyristoyl glucosamine acyltransferase, encoded by PP_1601.
- 2 3 3 hydroxydode decanoyl beta D glucosaminyl 1 phosphate + UDP 2 3 3 hydroxydode decanoyl glucosamine → H+ + Lipid A Disaccharide dode and decanoyl + UDP in the cytosol. Lipid A disaccaride synthase (EC 2.4.1.182), encoded by PP_1604.